# De Novo Triacylglycerol Biosynthesis TG(10:0/16:0/i-22:0) (SMP0108641, PW109683)

Organism: Bos taurus
Category: Metabolic

## Reactions
1. NADH + Dihydroxyacetone phosphate + Hydrogen Ion => NAD + Glycerol 3-phosphate; catalyst: Glycerol-3-phosphate dehydrogenase [NAD(+)], cytoplasmic (GPD1)
2. Decanoyl-CoA + Glycerol 3-phosphate => Coenzyme A + LPA(10:0/0:0); catalyst: Dihydroxyacetone phosphate acyltransferase (GNPAT)
3. Transport: LPA(10:0/0:0) [Mitochondrial Outer Membrane] => LPA(10:0/0:0) [Endoplasmic Reticulum Membrane]
4. Palmityl-CoA + LPA(10:0/0:0) => Coenzyme A + PA(10:0/16:0); catalyst: 1-acyl-sn-glycerol-3-phosphate acyltransferase alpha (AGPAT1)
5. Water + PA(10:0/16:0) => DG(10:0/16:0/0:0) + Phosphate; catalyst: Lipin 1 (LPIN1)
6. DG(10:0/16:0/0:0) + Isodocosanoyl-CoA => Coenzyme A + TG(10:0/16:0/i-22:0); catalyst: Diacylglycerol O-acyltransferase 1 (DGAT1)

## Linked pathways
Glycolysis via Dihydroxyacetone phosphate

## Proteins
Glycerol-3-phosphate dehydrogenase [NAD(+)], cytoplasmic (GPD1, Q5EA88); Dihydroxyacetone phosphate acyltransferase (GNPAT, A4IF87); Lipin 1 (LPIN1, E1BPE8); Diacylglycerol O-acyltransferase 1 (DGAT1, Q8MK44); 1-acyl-sn-glycerol-3-phosphate acyltransferase alpha (AGPAT1, Q95JH2)

## Metabolites
Coenzyme A; DG(10:0/16:0/0:0); Decanoyl-CoA; Dihydroxyacetone phosphate; Glycerol 3-phosphate; Hydrogen Ion; Isodocosanoyl-CoA; LPA(10:0/0:0); NAD; NADH; PA(10:0/16:0); Palmityl-CoA; Phosphate; TG(10:0/16:0/i-22:0); Water

## Summary
A triglyceride (TG, triacylglycerol, TAG, or triacylglyceride) is an ester derived from glycerol and three fatty acids. Triglycerides are the main constituents of body fat in humans and other animals, as well as vegetable fat. They are also present in the blood to enable the bidirectional transference of adipose fat and blood glucose from the liver, and are a major component of human skin oils (Wikipedia). De novo biosynthesis of triglycerides is also known as the phosphatidic acid pathway, and it is mainly associated with the liver and adipose tissue. All membrane-localized enzymes are coloured dark green in the image. First, dihydroxyacetone phosphate (or glycerone phosphate) from glycolysis is used by the cytosolic enzyme glycerol-3-phosphate dehydrogenase [NAD(+)] to synthesize sn-glycerol 3-phosphate. Second, the mitochondrial outer membrane enzyme glycerol-3-phosphate acyltransferase esterifies an acyl-group to the sn-1 position of sn-glycerol 3-phosphate to form 1-acyl-sn-glycerol 3-phosphate (lysophosphatidic acid or LPA). The next three steps are localized to the endoplasmic reticulum membrane. The enzyme 1-acyl-sn-glycerol-3-phosphate acyltransferase converts LPA into phosphatidic acid (1,2-diacyl-sn-glycerol 3-phosphate) by esterifying an acyl-group to the sn-2 position of the glycerol backbone. Next, magnesium-dependent phosphatidate phosphatase catalyzes the conversion of phosphatidic acid into diacylglycerol. Last, the enzyme diacylglycerol O-acyltransferase synthesizes triacylglycerol from diacylglycerol and a fatty acyl-CoA.